One subsystem of BiGGr 562_13754, a genome-scale metabolic model of Escherichia coli (genome 562.13754): 268 reactions and 9 genes (part 1 of 2).
The model file names no subsystems; reactions are grouped by the subsystem or pathway that their identifiers have in BiGG, VMH, KEGG or MetaCyc, so a group may be only a fragment of its pathway.

- meso-2,6-diaminopimelic acid dizwitterion [extracellular space] ⇌ meso-2,6-diaminopimelic acid dizwitterion [periplasm]. meso-2,6-Diaminoheptanedioate transport via diffusion (extracellular to periplasm), encoded by FLPILCDE_00617 or FLPILCDE_01337 or FLPILCDE_01801 or FLPILCDE_02637.
- trans-3-coumarate [extracellular space] ⇌ trans-3-coumarate [periplasm]. 3-hydroxycinnamic acid transport via diffusion (extracellular to periplasm), encoded by FLPILCDE_00617 or FLPILCDE_01337 or FLPILCDE_01801 or FLPILCDE_02637.
- 3-(3-hydroxyphenyl)propanoate [extracellular space] ⇌ 3-(3-hydroxyphenyl)propanoate [periplasm]. 3-(3-hydroxyphenyl)propionate transport via diffusion (extracellular to periplasm), encoded by FLPILCDE_01337 or FLPILCDE_01801 or FLPILCDE_02637 or FLPILCDE_00617.
- acetate [extracellular space] ⇌ acetate [periplasm]. Acetate transport via diffusion (extracellular to periplasm), encoded by FLPILCDE_00617 or FLPILCDE_01337 or FLPILCDE_01801 or FLPILCDE_02637.
- acetaldehyde [extracellular space] ⇌ acetaldehyde [periplasm]. acetaldehyde transport via diffusion (extracellular to periplasm), encoded by FLPILCDE_00617 or FLPILCDE_01337 or FLPILCDE_01801 or FLPILCDE_02637.
- N-acetyl-D-mannosamine [extracellular space] ⇌ N-acetyl-D-mannosamine [periplasm]. N-acetyl-D-mannosamine transport via diffusion (extracellular to periplasm), encoded by FLPILCDE_02637 or FLPILCDE_00617 or FLPILCDE_01337 or FLPILCDE_01801.
- L-glutamate(1-) [extracellular space] ⇌ L-glutamate(1-) [periplasm]. L-glutamate transport via diffusion (extracellular to periplasm), encoded by FLPILCDE_00617 or FLPILCDE_01337 or FLPILCDE_01801 or FLPILCDE_02637.
- glycine [extracellular space] ⇌ glycine [periplasm]. Glycine transport via diffusion (extracellular to periplasm), encoded by FLPILCDE_00617 or FLPILCDE_01337 or FLPILCDE_01801 or FLPILCDE_02637.
- D-glyceraldehyde [extracellular space] ⇌ D-glyceraldehyde [periplasm]. Glyceraldehyde transport via diffusion (extracellular to periplasm), encoded by FLPILCDE_00617 or FLPILCDE_01337 or FLPILCDE_01801 or FLPILCDE_02637.
- glycine betaine [extracellular space] ⇌ glycine betaine [periplasm]. Glycine betaine transport via diffusion (extracellular to periplasm), encoded by FLPILCDE_00617 or FLPILCDE_01337 or FLPILCDE_01801 or FLPILCDE_02637.
- glycerol [extracellular space] ⇌ glycerol [periplasm]. glycerol transport via diffusion (extracellular to periplasm), encoded by FLPILCDE_00617 or FLPILCDE_01337 or FLPILCDE_01801 or FLPILCDE_02637.
- sn-glycerol 3-phosphate(2-) [extracellular space] ⇌ sn-glycerol 3-phosphate(2-) [periplasm]. Glycerol-3-phosphate transport via diffusion (extracellular to periplasm), encoded by FLPILCDE_00617 or FLPILCDE_01337 or FLPILCDE_01801 or FLPILCDE_02637.
- glycolate [extracellular space] ⇌ glycolate [periplasm]. glycolate transport via diffusion (extracellular to periplasm), encoded by FLPILCDE_00617 or FLPILCDE_01337 or FLPILCDE_01801 or FLPILCDE_02637.
- GTP(4-) [extracellular space] ⇌ GTP(4-) [periplasm]. GTP transport via diffusion (extracellular to periplasm), encoded by FLPILCDE_01801 or FLPILCDE_02637 or FLPILCDE_00617 or FLPILCDE_01337.
- hydron [extracellular space] ⇌ hydron [periplasm]. proton transport via diffusion (extracellular to periplasm), encoded by FLPILCDE_00617 or FLPILCDE_01337 or FLPILCDE_01801 or FLPILCDE_02637.
- dihydrogen [extracellular space] ⇌ dihydrogen [periplasm]. hydrogen transport via diffusion (extracellular to periplasm), encoded by FLPILCDE_00617 or FLPILCDE_01337 or FLPILCDE_01801 or FLPILCDE_02637.
- H2O [extracellular space] ⇌ H2O [periplasm]. H2O transport via diffusion (extracellular to periplasm), encoded by FLPILCDE_04277 or FLPILCDE_01720 or FLPILCDE_01365 or FLPILCDE_02637 or FLPILCDE_00617 or FLPILCDE_01801 or FLPILCDE_01337.
- cadaverine(2+) [extracellular space] ⇌ cadaverine(2+) [periplasm]. 1,5-Diaminopentane transport via diffusion (extracellular to periplasm), encoded by FLPILCDE_00617 or FLPILCDE_01337 or FLPILCDE_01801 or FLPILCDE_02637.
- (S)-propane-1,2-diol [extracellular space] ⇌ (S)-propane-1,2-diol [periplasm]. (S)-Propane-1,2-diol transport via diffusion (extracellular to periplasm), encoded by FLPILCDE_00617 or FLPILCDE_01337 or FLPILCDE_01801 or FLPILCDE_02637.
- 2-dehydro-3-deoxy-D-gluconate [extracellular space] ⇌ 2-dehydro-3-deoxy-D-gluconate [periplasm]. 2-dehydro-3-deoxy-D-gluconate transport via diffusion (extracellular to periplasm), encoded by FLPILCDE_00617 or FLPILCDE_01337 or FLPILCDE_01801 or FLPILCDE_02637.
- aldehydo-D-galacturonate [extracellular space] ⇌ aldehydo-D-galacturonate [periplasm]. D-galacturonate transport via diffusion (extracellular to periplasm), encoded by FLPILCDE_00617 or FLPILCDE_01337 or FLPILCDE_01801 or FLPILCDE_02637.
- alpha-D-galactose [extracellular space] ⇌ alpha-D-galactose [periplasm]. D-galactose transport via diffusion (extracellular to periplasm), encoded by FLPILCDE_00617 or FLPILCDE_01337 or FLPILCDE_01801 or FLPILCDE_02637.
- galactarate(2-) [extracellular space] ⇌ galactarate(2-) [periplasm]. D-galactarte transport via diffusion (extracellular to periplasm), encoded by FLPILCDE_00617 or FLPILCDE_01337 or FLPILCDE_01801 or FLPILCDE_02637.
- D-galactonate [extracellular space] ⇌ D-galactonate [periplasm]. D-galactonate transport via diffusion (extracellular to periplasm), encoded by FLPILCDE_00617 or FLPILCDE_01337 or FLPILCDE_01801 or FLPILCDE_02637.
- galactitol [extracellular space] ⇌ galactitol [periplasm]. Galactitol transport via diffusion (extracellular to periplasm), encoded by FLPILCDE_00617 or FLPILCDE_01337 or FLPILCDE_01801 or FLPILCDE_02637.
- 2-ammonio-2-deoxy-D-glucopyranose [extracellular space] ⇌ 2-ammonio-2-deoxy-D-glucopyranose [periplasm]. D-glucosamine transport via diffusion (extracellular to periplasm), encoded by FLPILCDE_00617 or FLPILCDE_01337 or FLPILCDE_01801 or FLPILCDE_02637.
- 4-(trimethylammonio)butanoate [extracellular space] ⇌ 4-(trimethylammonio)butanoate [periplasm]. gamma-butyrobetaine transport via diffusion (extracellular to periplasm), encoded by FLPILCDE_00617 or FLPILCDE_01337 or FLPILCDE_01801 or FLPILCDE_02637.
- 3H-indole [extracellular space] ⇌ 3H-indole [periplasm]. Indole transport via diffusion (extracellular to periplasm), encoded by FLPILCDE_00617 or FLPILCDE_01337 or FLPILCDE_01801 or FLPILCDE_02637.
- (S)-lactate [extracellular space] ⇌ (S)-lactate [periplasm]. L-lactate transport via diffusion (extracellular to periplasm), encoded by FLPILCDE_01337 or FLPILCDE_01801 or FLPILCDE_02637 or FLPILCDE_00617.
- L-histidine zwitterion [extracellular space] ⇌ L-histidine zwitterion [periplasm]. L-histidine transport via diffusion (extracellular to periplasm), encoded by FLPILCDE_00617 or FLPILCDE_01337 or FLPILCDE_01801 or FLPILCDE_02637.
- hexanoate [extracellular space] ⇌ hexanoate [periplasm]. Hexanoate transport via diffusion (extracellular to periplasm), encoded by FLPILCDE_00617 or FLPILCDE_01337 or FLPILCDE_01801 or FLPILCDE_02637.
- hypoxanthine [extracellular space] ⇌ hypoxanthine [periplasm]. Hypoxanthine transport via diffusion (extracellular to periplasm), encoded by FLPILCDE_02637 or FLPILCDE_00617 or FLPILCDE_01337 or FLPILCDE_01801.
- L-idonate [extracellular space] ⇌ L-idonate [periplasm]. L-idonate transport via diffusion (extracellular to periplasm), encoded by FLPILCDE_00617 or FLPILCDE_01337 or FLPILCDE_01801 or FLPILCDE_02637.
- L-isoleucine zwitterion [extracellular space] ⇌ L-isoleucine zwitterion [periplasm]. L-isoleucine transport via diffusion (extracellular to periplasm), encoded by FLPILCDE_00617 or FLPILCDE_01337 or FLPILCDE_01801 or FLPILCDE_02637.
- myo-inositol [extracellular space] ⇌ myo-inositol [periplasm]. inositol transport via diffusion (extracellular to periplasm), encoded by FLPILCDE_00617 or FLPILCDE_01337 or FLPILCDE_01801 or FLPILCDE_02637.
- potassium(1+) [extracellular space] ⇌ potassium(1+) [periplasm]. potassium transport via diffusion (extracellular to periplasm), encoded by FLPILCDE_00617 or FLPILCDE_01337 or FLPILCDE_01801 or FLPILCDE_02637.
- D-glucarate(2-) [extracellular space] ⇌ D-glucarate(2-) [periplasm]. D-glucarate transport via diffusion (extracellular to periplasm), encoded by FLPILCDE_00617 or FLPILCDE_01337 or FLPILCDE_01801 or FLPILCDE_02637.
- D-gluconate [extracellular space] ⇌ D-gluconate [periplasm]. D-gluconate transport via diffusion (extracellular to periplasm), encoded by FLPILCDE_00617 or FLPILCDE_01337 or FLPILCDE_01801 or FLPILCDE_02637.
- D-glucopyranuronate [extracellular space] ⇌ D-glucopyranuronate [periplasm]. D-glucuronat transport via diffusion (extracellular to periplasm), encoded by FLPILCDE_00617 or FLPILCDE_01337 or FLPILCDE_01801 or FLPILCDE_02637.
- L-glutamine [extracellular space] ⇌ L-glutamine [periplasm]. L-glutamine transport via diffusion (extracellular to periplasm), encoded by FLPILCDE_01337 or FLPILCDE_01801 or FLPILCDE_02637 or FLPILCDE_00617.
- dioxygen [extracellular space] ⇌ dioxygen [periplasm]. oxygen transport via diffusion (extracellular to periplasm), encoded by FLPILCDE_00617 or FLPILCDE_01337 or FLPILCDE_01801 or FLPILCDE_02637.
- octanoate [extracellular space] ⇌ octanoate [periplasm]. Octanoate transport via diffusion (extracellular to periplasm), encoded by FLPILCDE_00617 or FLPILCDE_01337 or FLPILCDE_01801 or FLPILCDE_02637.
- (R)-lactate [extracellular space] ⇌ (R)-lactate [periplasm]. D-lactate transport via diffusion (extracellular to periplasm), encoded by FLPILCDE_00617 or FLPILCDE_01337 or FLPILCDE_01801 or FLPILCDE_02637.
- L-ornithinium(1+) [extracellular space] ⇌ L-ornithinium(1+) [periplasm]. ornithine transport via diffusion (extracellular to periplasm), encoded by FLPILCDE_00617 or FLPILCDE_01337 or FLPILCDE_01801 or FLPILCDE_02637.
- fructosyllysine(1+) [extracellular space] ⇌ fructosyllysine(1+) [periplasm]. fructoselysine transporter via diffusion (extracellular), encoded by FLPILCDE_00617 or FLPILCDE_01337 or FLPILCDE_01801 or FLPILCDE_02637.
- D-glucopyranose [extracellular space] → D-glucopyranose [periplasm]. glucose transport via diffusion (extracellular to periplasm), encoded by FLPILCDE_00027.
- L-aspartate(1-) [extracellular space] ⇌ L-aspartate(1-) [periplasm]. L-aspartate transport via diffusion (extracellular to periplasm), encoded by FLPILCDE_00617 or FLPILCDE_01337 or FLPILCDE_01801 or FLPILCDE_02637.
- L-phenylalanine zwitterion [extracellular space] ⇌ L-phenylalanine zwitterion [periplasm]. L-phenylalanine transport via diffusion (extracellular to periplasm), encoded by FLPILCDE_00617 or FLPILCDE_01337 or FLPILCDE_01801 or FLPILCDE_02637.
- phosphate [extracellular space] ⇌ phosphate [periplasm]. phosphate transport via diffusion (extracellular to periplasm), encoded by FLPILCDE_00617 or FLPILCDE_01337 or FLPILCDE_01801 or FLPILCDE_02637.
- L-rhamnopyranose [extracellular space] ⇌ L-rhamnopyranose [periplasm]. L-rhamnose transport via diffusion (extracellular to periplasm), encoded by FLPILCDE_00617 or FLPILCDE_02637 or FLPILCDE_01337 or FLPILCDE_01801.
- lactose [extracellular space] ⇌ lactose [periplasm]. Lactose transport via diffusion (extracellular to periplasm), encoded by FLPILCDE_00617 or FLPILCDE_01337 or FLPILCDE_01801 or FLPILCDE_02637.
- L-leucine zwitterion [extracellular space] ⇌ L-leucine zwitterion [periplasm]. L-leucine transport via diffusion (extracellular to periplasm), encoded by FLPILCDE_00617 or FLPILCDE_01337 or FLPILCDE_01801 or FLPILCDE_02637.
- L-lysinium(1+) [extracellular space] ⇌ L-lysinium(1+) [periplasm]. L-lysine transport via diffusion (extracellular to periplasm), encoded by FLPILCDE_00617 or FLPILCDE_01337 or FLPILCDE_01801 or FLPILCDE_02637.
- L-lyxopyranose [extracellular space] ⇌ L-lyxopyranose [periplasm]. L-Lyxose transport via diffusion (extracellular to periplasm), encoded by FLPILCDE_00617 or FLPILCDE_01337 or FLPILCDE_01801 or FLPILCDE_02637.
- D-mannopyranose [extracellular space] ⇌ D-mannopyranose [periplasm]. D-mannose transport via diffusion (extracellular to periplasm), encoded by FLPILCDE_00617 or FLPILCDE_01337 or FLPILCDE_01801 or FLPILCDE_02637.
- alpha-D-mannose 6-phosphate(2-) [extracellular space] ⇌ alpha-D-mannose 6-phosphate(2-) [periplasm]. Mannose 6-phosphate transport via diffusion (extracellular to periplasm), encoded by FLPILCDE_02637 or FLPILCDE_00617 or FLPILCDE_01337 or FLPILCDE_01801.
- melibiose [extracellular space] ⇌ melibiose [periplasm]. melibiose transport via diffusion (extracellular to periplasm), encoded by FLPILCDE_00617 or FLPILCDE_01337 or FLPILCDE_01801 or FLPILCDE_02637.
- dimethyl sulfoxide [extracellular space] ⇌ dimethyl sulfoxide [periplasm]. Dimethyl sulfoxide transport via diffusion (extracellular to periplasm), encoded by FLPILCDE_00617 or FLPILCDE_01337 or FLPILCDE_01801 or FLPILCDE_02637.
- beta-D-fructofuranose [extracellular space] ⇌ beta-D-fructofuranose [periplasm]. D-fructose transport via diffusion (extracellular to periplasm), encoded by FLPILCDE_00617 or FLPILCDE_01337 or FLPILCDE_01801 or FLPILCDE_02637.
- alpha-L-fucose [extracellular space] ⇌ alpha-L-fucose [periplasm]. L-fucose transport via diffusion (extracellular to periplasm), encoded by FLPILCDE_00617 or FLPILCDE_01337 or FLPILCDE_01801 or FLPILCDE_02637.
- fumarate(2-) [extracellular space] ⇌ fumarate(2-) [periplasm]. Fumarate transport via diffusion (extracellular to periplasm), encoded by FLPILCDE_00617 or FLPILCDE_01337 or FLPILCDE_01801 or FLPILCDE_02637.
- iron(2+) [extracellular space] ⇌ iron(2+) [periplasm]. iron (II) transport via diffusion (extracellular to periplasm), encoded by FLPILCDE_01801 or FLPILCDE_02637 or FLPILCDE_00617 or FLPILCDE_01337.
- NMN(-) [extracellular space] ⇌ NMN(-) [periplasm]. NMN transport via diffusion (extracellular to periplasm), encoded by FLPILCDE_00617 or FLPILCDE_01337 or FLPILCDE_01801 or FLPILCDE_02637.
- nitrite [extracellular space] ⇌ nitrite [periplasm]. nitrite transport via diffusion (extracellular to periplasm), encoded by FLPILCDE_00617 or FLPILCDE_01337 or FLPILCDE_01801 or FLPILCDE_02637.
- 2',3'-cyclic AMP(1-) [extracellular space] ⇌ 2',3'-cyclic AMP(1-) [periplasm]. 23cAMP transport via diffusion (extracellular to periplasm), encoded by FLPILCDE_00617 or FLPILCDE_01337 or FLPILCDE_01801 or FLPILCDE_02637.
- 2',3'-cyclic CMP(1-) [extracellular space] ⇌ 2',3'-cyclic CMP(1-) [periplasm]. 23cCMP transport via diffusion (extracellular to periplasm), encoded by FLPILCDE_00617 or FLPILCDE_01337 or FLPILCDE_01801 or FLPILCDE_02637.
- 2',3'-cyclic UMP(1-) [extracellular space] ⇌ 2',3'-cyclic UMP(1-) [periplasm]. 23cUMP transport via diffusion (extracellular to periplasm), encoded by FLPILCDE_00617 or FLPILCDE_01337 or FLPILCDE_01801 or FLPILCDE_02637.
- 2',3'-cyclic GMP(1-) [extracellular space] ⇌ 2',3'-cyclic GMP(1-) [periplasm]. 23cGMP transport via diffusion (extracellular to periplasm), encoded by FLPILCDE_00617 or FLPILCDE_01337 or FLPILCDE_01801 or FLPILCDE_02637.
- 3'-AMP(2-) [extracellular space] ⇌ 3'-AMP(2-) [periplasm]. 3AMP transport via diffusion (extracellular to periplasm), encoded by FLPILCDE_00617 or FLPILCDE_01337 or FLPILCDE_01801 or FLPILCDE_02637.
- 3'-CMP(2-) [extracellular space] ⇌ 3'-CMP(2-) [periplasm]. 3CMP transport via diffusion (extracellular to periplasm), encoded by FLPILCDE_00617 or FLPILCDE_01337 or FLPILCDE_01801 or FLPILCDE_02637.
- GDP(3-) [extracellular space] ⇌ GDP(3-) [periplasm]. GDP transport via diffusion (extracellular to periplasm), encoded by FLPILCDE_01337 or FLPILCDE_01801 or FLPILCDE_02637 or FLPILCDE_00617.
- trimethylammonium [extracellular space] ⇌ trimethylammonium [periplasm]. Trimethylamine transport via diffusion (extracellular to periplasm), encoded by FLPILCDE_00617 or FLPILCDE_01337 or FLPILCDE_01801 or FLPILCDE_02637.
- trimethylamine N-oxide [extracellular space] ⇌ trimethylamine N-oxide [periplasm]. Trimethylamine N-oxide transport via diffusion (extracellular to periplasm), encoded by FLPILCDE_00617 or FLPILCDE_01337 or FLPILCDE_01801 or FLPILCDE_02637.
- alpha,alpha-trehalose [extracellular space] ⇌ alpha,alpha-trehalose [periplasm]. trehalose transport via diffusion (extracellular to periplasm), encoded by FLPILCDE_00617 or FLPILCDE_01337 or FLPILCDE_01801 or FLPILCDE_02637.
- L-tryptophan zwitterion [extracellular space] ⇌ L-tryptophan zwitterion [periplasm]. L-tryptophan transport via diffusion (extracellular to periplasm), encoded by FLPILCDE_00617 or FLPILCDE_01337 or FLPILCDE_01801 or FLPILCDE_02637.
- (R)-pantothenate [extracellular space] ⇌ (R)-pantothenate [periplasm]. Pantothenate transport via diffusion (extracellular to periplasm), encoded by FLPILCDE_00617 or FLPILCDE_01337 or FLPILCDE_01801 or FLPILCDE_02637.
- L-tyrosine [extracellular space] ⇌ L-tyrosine [periplasm]. L-tyrosine transport via diffusion (extracellular to periplasm), encoded by FLPILCDE_00617 or FLPILCDE_01337 or FLPILCDE_01801 or FLPILCDE_02637.
- uracil [extracellular space] ⇌ uracil [periplasm]. uracil transport via diffusion (extracellular to periplasm), encoded by FLPILCDE_00617 or FLPILCDE_01337 or FLPILCDE_01801 or FLPILCDE_02637.
- carbamimidic acid [extracellular space] ⇌ carbamimidic acid [periplasm]. Urea transport via diffusion (extracellular to periplasm), encoded by FLPILCDE_00617 or FLPILCDE_01337 or FLPILCDE_01801 or FLPILCDE_02637.
- ethanesulfonate [extracellular space] ⇌ ethanesulfonate [periplasm]. ethanesulfonate transport via diffusion (extracellular to periplasm), encoded by FLPILCDE_00617 or FLPILCDE_01337 or FLPILCDE_01801 or FLPILCDE_02637.
- butane-1-sulfonate [extracellular space] ⇌ butane-1-sulfonate [periplasm]. butanesulfonate transport via diffusion (extracellular to periplasm), encoded by FLPILCDE_00617 or FLPILCDE_01337 or FLPILCDE_01801 or FLPILCDE_02637.
- (R)-lipoic acid [extracellular space] ⇌ (R)-lipoic acid [periplasm]. lipoate transport via diffusion (extracellular to periplasm), encoded by FLPILCDE_01801 or FLPILCDE_02637 or FLPILCDE_01337 or FLPILCDE_00617.
- L-valine zwitterion [extracellular space] ⇌ L-valine zwitterion [periplasm]. L-valine transport via diffusion (extracellular to periplasm), encoded by FLPILCDE_00617 or FLPILCDE_01337 or FLPILCDE_01801 or FLPILCDE_02637.
- 7H-xanthine [extracellular space] ⇌ 7H-xanthine [periplasm]. xanthine transport via diffusion (extracellular to periplasm), encoded by FLPILCDE_00617 or FLPILCDE_01337 or FLPILCDE_01801 or FLPILCDE_02637.
- D-xylopyranose [extracellular space] ⇌ D-xylopyranose [periplasm]. D-xylose transport via diffusion (extracellular to periplasm), encoded by FLPILCDE_00617 or FLPILCDE_01337 or FLPILCDE_01801 or FLPILCDE_02637.
- 3-phenylpropionate [extracellular space] ⇌ 3-phenylpropionate [periplasm]. 3-phenylpropionate transport via diffusion (extracellular to periplasm), encoded by FLPILCDE_00617 or FLPILCDE_01337 or FLPILCDE_01801 or FLPILCDE_02637.
- gamma-aminobutyric acid [extracellular space] ⇌ gamma-aminobutyric acid [periplasm]. 4-aminobutyrate transport via diffusion (extracellular to periplasm), encoded by FLPILCDE_00617 or FLPILCDE_01337 or FLPILCDE_01801 or FLPILCDE_02637.
- hydrogenphosphite [extracellular space] ⇌ hydrogenphosphite [periplasm]. Phosphonate transport via diffusion (extracellular to periplasm), encoded by FLPILCDE_00617 or FLPILCDE_01337 or FLPILCDE_01801 or FLPILCDE_02637.
- beta-D-galactose [extracellular space] ⇌ beta-D-galactose [periplasm]. beta D-galactose transport via diffusion (extracellular to periplasm), encoded by FLPILCDE_02637 or FLPILCDE_00617 or FLPILCDE_01337 or FLPILCDE_01801.
- 1,4-butanediammonium [extracellular space] ⇌ 1,4-butanediammonium [periplasm]. putrescine transport via diffusion (extracellular to periplasm), encoded by FLPILCDE_00617 or FLPILCDE_01337 or FLPILCDE_01801 or FLPILCDE_02637.
- pyruvate [extracellular space] ⇌ pyruvate [periplasm]. pyruvate transport via diffusion (extracellular to periplasm), encoded by FLPILCDE_00617 or FLPILCDE_01337 or FLPILCDE_01801 or FLPILCDE_02637.
- sulfonatoacetate [extracellular space] ⇌ sulfonatoacetate [periplasm]. sulfoaceate transport via diffusion (extracellular to periplasm), encoded by FLPILCDE_01801 or FLPILCDE_02637 or FLPILCDE_00617 or FLPILCDE_01337.
- D-serine [extracellular space] ⇌ D-serine [periplasm]. D-serine transport via diffusion (extracellular to periplasm), encoded by FLPILCDE_00617 or FLPILCDE_01337 or FLPILCDE_01801 or FLPILCDE_02637.
- L-serine [extracellular space] ⇌ L-serine [periplasm]. L-serine transport via diffusion (extracellular to periplasm), encoded by FLPILCDE_00617 or FLPILCDE_01337 or FLPILCDE_01801 or FLPILCDE_02637.
- nitric oxide [extracellular space] ⇌ nitric oxide [periplasm]. nitric oxide transport via diffusion (extracellular to periplasm), encoded by FLPILCDE_00617 or FLPILCDE_01337 or FLPILCDE_01801 or FLPILCDE_02637.
- dinitrogen oxide [extracellular space] ⇌ dinitrogen oxide [periplasm]. nitrious oxide transport via diffusion (extracellular to periplasm), encoded by FLPILCDE_00617 or FLPILCDE_01337 or FLPILCDE_01801 or FLPILCDE_02637.
- 2-phenylethanaminium [extracellular space] ⇌ 2-phenylethanaminium [periplasm]. phenethylamine transport via diffusion (extracellular to periplasm), encoded by FLPILCDE_00617 or FLPILCDE_01337 or FLPILCDE_01801 or FLPILCDE_02637.
- phenylacetaldehyde [extracellular space] ⇌ phenylacetaldehyde [periplasm]. phenethylacetaldehyde transport via diffusion (extracellular to periplasm), encoded by FLPILCDE_00617 or FLPILCDE_01337 or FLPILCDE_01801 or FLPILCDE_02637.
- N-acetyl-alpha-D-galactosamine 1-phosphate(2-) [extracellular space] ⇌ N-acetyl-alpha-D-galactosamine 1-phosphate(2-) [periplasm]. N-acetyl-D-galactosamine 1-phosphate transport via diffusion (extracellular to periplasm), encoded by FLPILCDE_00617 or FLPILCDE_01337 or FLPILCDE_01801 or FLPILCDE_02637.
- N-acetyl-alpha-D-galactosamine [extracellular space] ⇌ N-acetyl-alpha-D-galactosamine [periplasm]. N-acetyl-D-galactosamine transport via diffusion (extracellular to periplasm), encoded by FLPILCDE_00617 or FLPILCDE_01337 or FLPILCDE_01801 or FLPILCDE_02637.
- 1-phosphonato-alpha-D-glucuronate(3-) [extracellular space] ⇌ 1-phosphonato-alpha-D-glucuronate(3-) [periplasm]. D-glucuronate 1-phosphate transport via diffusion (extracellular to periplasm), encoded by FLPILCDE_00617 or FLPILCDE_01337 or FLPILCDE_01801 or FLPILCDE_02637.
- UDP-alpha-D-glucuronate(3-) [extracellular space] ⇌ UDP-alpha-D-glucuronate(3-) [periplasm]. UDP-D-glucuronate transport via diffusion (extracellular to periplasm), encoded by FLPILCDE_00617 or FLPILCDE_01337 or FLPILCDE_01801 or FLPILCDE_02637.
- isethionate [extracellular space] ⇌ isethionate [periplasm]. isethionate transport via diffusion (extracellular to periplasm), encoded by FLPILCDE_00617 or FLPILCDE_01337 or FLPILCDE_01801 or FLPILCDE_02637.
- UDP-alpha-D-glucose(2-) [extracellular space] ⇌ UDP-alpha-D-glucose(2-) [periplasm]. UDPglucose transport via diffusion (extracellular to periplasm), encoded by FLPILCDE_00617 or FLPILCDE_01337 or FLPILCDE_01801 or FLPILCDE_02637.
- UDP-alpha-D-galactose(2-) [extracellular space] ⇌ UDP-alpha-D-galactose(2-) [periplasm]. UDPgalactose transport via diffusion (extracellular to periplasm), encoded by FLPILCDE_01337 or FLPILCDE_01801 or FLPILCDE_02637 or FLPILCDE_00617.
- N-acetyl-alpha-D-glucosamine 1-phosphate(2-) [extracellular space] ⇌ N-acetyl-alpha-D-glucosamine 1-phosphate(2-) [periplasm]. N-acetyl-D-glucosamine 1-phosphate transport via diffusion (extracellular to periplasm), encoded by FLPILCDE_00617 or FLPILCDE_01337 or FLPILCDE_01801 or FLPILCDE_02637.
- UDP-N-acetyl-alpha-D-glucosamine(2-) [extracellular space] ⇌ UDP-N-acetyl-alpha-D-glucosamine(2-) [periplasm]. UDP-N-acetyl-D-glucosamine transport via diffusion (extracellular to periplasm), encoded by FLPILCDE_00617 or FLPILCDE_01337 or FLPILCDE_01801 or FLPILCDE_02637.
- UDP-N-acetyl-alpha-D-galactosamine(2-) [extracellular space] ⇌ UDP-N-acetyl-alpha-D-galactosamine(2-) [periplasm]. UDP-N-acetyl-D-galactosamine transport via diffusion (extracellular to periplasm), encoded by FLPILCDE_00617 or FLPILCDE_01337 or FLPILCDE_01801 or FLPILCDE_02637.
- hydrogen cyanide [extracellular space] ⇌ hydrogen cyanide [periplasm]. Cyanide transport via diffusion (extracellular to periplasm), encoded by FLPILCDE_00617 or FLPILCDE_01337 or FLPILCDE_01801 or FLPILCDE_02637.
- sulfite [extracellular space] ⇌ sulfite [periplasm]. sulfite transport via diffusion (extracellular to periplasm), encoded by FLPILCDE_00617 or FLPILCDE_01337 or FLPILCDE_01801 or FLPILCDE_02637.
- thiocyanate [extracellular space] ⇌ thiocyanate [periplasm]. Thiocyanate transport via diffusion (extracellular to periplasm), encoded by FLPILCDE_00617 or FLPILCDE_01337 or FLPILCDE_01801 or FLPILCDE_02637.
- L-methionine (S)-S-oxide [extracellular space] ⇌ L-methionine (S)-S-oxide [periplasm]. L-methionine S-oxide diffusion (extracellular), encoded by FLPILCDE_00617 or FLPILCDE_01337 or FLPILCDE_01801 or FLPILCDE_02637.
- L-methionine (R)-S-oxide [extracellular space] ⇌ L-methionine (R)-S-oxide [periplasm]. L-methionine R-oxide diffusion (extracellular), encoded by FLPILCDE_00617 or FLPILCDE_01337 or FLPILCDE_01801 or FLPILCDE_02637.
- 3'-UMP(2-) [extracellular space] ⇌ 3'-UMP(2-) [periplasm]. 3UMP transport via diffusion (extracellular to periplasm), encoded by FLPILCDE_00617 or FLPILCDE_01337 or FLPILCDE_01801 or FLPILCDE_02637.
- methanesulfonate [extracellular space] ⇌ methanesulfonate [periplasm]. methanesulfonate transport via diffusion (extracellular to periplasm), encoded by FLPILCDE_00617 or FLPILCDE_01337 or FLPILCDE_01801 or FLPILCDE_02637.
- guanosine 3'-monophosphate(2-) [extracellular space] ⇌ guanosine 3'-monophosphate(2-) [periplasm]. 3GMP transport via diffusion (extracellular to periplasm), encoded by FLPILCDE_00617 or FLPILCDE_01337 or FLPILCDE_01801 or FLPILCDE_02637.
- sulfate [extracellular space] ⇌ sulfate [periplasm]. sulfate transport via diffusion (extracellular to periplasm), encoded by FLPILCDE_00617 or FLPILCDE_01337 or FLPILCDE_01801 or FLPILCDE_02637.
- dopaminium(1+) [extracellular space] ⇌ dopaminium(1+) [periplasm]. dopamine transport via diffusion (extracellular to periplasm), encoded by FLPILCDE_00617 or FLPILCDE_01337 or FLPILCDE_01801 or FLPILCDE_02637.
- (4-hydroxyphenyl)acetaldehyde [extracellular space] ⇌ (4-hydroxyphenyl)acetaldehyde [periplasm]. 4-hydroxyphenylacetaldehyde transport via diffusion (extracellular to periplasm), encoded by FLPILCDE_00617 or FLPILCDE_01337 or FLPILCDE_01801 or FLPILCDE_02637.
- spermidine(3+) [extracellular space] ⇌ spermidine(3+) [periplasm]. spermidine transport via diffusion (extracellular to periplasm), encoded by FLPILCDE_02637 or FLPILCDE_00617 or FLPILCDE_01337 or FLPILCDE_01801.
- ethanolaminium(1+) [extracellular space] ⇌ ethanolaminium(1+) [periplasm]. ethanolamine transport via diffusion (extracellular), encoded by FLPILCDE_00617 or FLPILCDE_01337 or FLPILCDE_01801 or FLPILCDE_02637.
- sn-glycero-3-phosphoserine(1-) [extracellular space] ⇌ sn-glycero-3-phosphoserine(1-) [periplasm]. glycerophosphserine transport via diffusion (extracellular to periplasm), encoded by FLPILCDE_00617 or FLPILCDE_01337 or FLPILCDE_01801 or FLPILCDE_02637.
- succinate(2-) [extracellular space] ⇌ succinate(2-) [periplasm]. succinate transport via diffusion (extracellular to periplasm), encoded by FLPILCDE_00617 or FLPILCDE_01337 or FLPILCDE_01801 or FLPILCDE_02637.
- sucrose [extracellular space] ⇌ sucrose [periplasm]. sucrose transport transport via diffusion (extracellular to periplasm), encoded by FLPILCDE_00617 or FLPILCDE_01337 or FLPILCDE_01801 or FLPILCDE_02637.
- glycerol 2-phosphate(2-) [extracellular space] ⇌ glycerol 2-phosphate(2-) [periplasm]. Glycerol-2-phosphate transport via diffusion (extracellular to periplasm), encoded by FLPILCDE_00617 or FLPILCDE_01337 or FLPILCDE_01801 or FLPILCDE_02637.
- O-phosphonato-L-serine(2-) [extracellular space] ⇌ O-phosphonato-L-serine(2-) [periplasm]. phospho-L-serine transport via diffusion (extracellular to periplasm), encoded by FLPILCDE_00617 or FLPILCDE_01337 or FLPILCDE_01801 or FLPILCDE_02637.
- L-tartrate(2-) [extracellular space] ⇌ L-tartrate(2-) [periplasm]. Tartrate transport via diffusion (extracellular to periplasm), encoded by FLPILCDE_00617 or FLPILCDE_01337 or FLPILCDE_01801 or FLPILCDE_02637.
- D-ribofuranose 5-phosphate(2-) [extracellular space] ⇌ D-ribofuranose 5-phosphate(2-) [periplasm]. Ribose 5-phosphate transport via diffusion (extracellular to periplasm), encoded by FLPILCDE_00617 or FLPILCDE_01337 or FLPILCDE_01801 or FLPILCDE_02637.
- O-phosphonato-L-threonine(2-) [extracellular space] ⇌ O-phosphonato-L-threonine(2-) [periplasm]. phospho-L-threonine transport via diffusion (extracellular to periplasm), encoded by FLPILCDE_00617 or FLPILCDE_01337 or FLPILCDE_01801 or FLPILCDE_02637.
- O(4)-phosphonatotyrosine(2-) [extracellular space] ⇌ O(4)-phosphonatotyrosine(2-) [periplasm]. phopho-L-tyrosine transport via diffusion (extracellular to periplasm), encoded by FLPILCDE_00617 or FLPILCDE_01337 or FLPILCDE_01801 or FLPILCDE_02637.
- taurine [extracellular space] ⇌ taurine [periplasm]. taurine transport via diffusion (extracellular to periplasm), encoded by FLPILCDE_00617 or FLPILCDE_01337 or FLPILCDE_01801 or FLPILCDE_02637.
- L-threonine zwitterion [extracellular space] ⇌ L-threonine zwitterion [periplasm]. L-threonine transport via diffusion (extracellular to periplasm), encoded by FLPILCDE_00617 or FLPILCDE_01337 or FLPILCDE_01801 or FLPILCDE_02637.
- thymidine [extracellular space] ⇌ thymidine [periplasm]. thymidine transport via diffusion (extracellular to periplasm), encoded by FLPILCDE_00617 or FLPILCDE_01337 or FLPILCDE_01801 or FLPILCDE_02637.
- citrate(3-) [extracellular space] ⇌ citrate(3-) [periplasm]. citrate transport via diffusion (extracellular to periplasm), encoded by FLPILCDE_00617 or FLPILCDE_01337 or FLPILCDE_01801 or FLPILCDE_02637.

Subsystem: Transport, Outer Membrane Porin